One subsystem of . (ModelSEED/MicrobiomeNotebooks), a genome-scale metabolic model of Butyricimonas virosa DSM 23226: 5 reactions and 10 genes.
The model file names no subsystems; reactions are grouped by the subsystem or pathway that their identifiers have in BiGG, VMH, KEGG or MetaCyc, so a group may be only a fragment of its pathway.

reaction | equation | compartment | EC | gene rule | PMID
Pyruvate:carbon-dioxide ligase (ADP-forming) | ATP + Pyruvate + H2CO3 <=> ADP + Phosphate + Oxaloacetate + H+ | cytosol | 6.4.1.1 | DKBBKL_14000 | -
(S)-malate:NAD+ oxidoreductase | NAD + L-Malate <=> NADH + Oxaloacetate + H+ | cytosol | 1.1.1.299, 1.1.1.37 | DKBBKL_02015 | -
Succinate:CoA ligase (ADP-forming) | ATP + CoA + Succinate <=> ADP + Phosphate + Succinyl-CoA | cytosol | 6.2.1.5 | DKBBKL_03410 | -
(S)-malate hydro-lyase (fumarate-forming) | L-Malate <=> H2O + Fumarate | cytosol | 4.2.1.2 | DKBBKL_14370 | -
2-oxoglutarate:ferredoxin oxidoreductase (decarboxylating) | CoA + 2-Oxoglutarate + 2 Oxidizedferredoxin => CO2 + H+ + Succinyl-CoA + 2 Reducedferredoxin | cytosol | 1.2.7.3 | DKBBKL_02180 and (DKBBKL_02185 or DKBBKL_02710) and (DKBBKL_02195 or DKBBKL_02710) and (DKBBKL_02190 or DKBBKL_02705) | -

Subsystem: Citrate cycle (TCA cycle)